# Nitrogen cycle - Corallococcus macrosporus DSM 14697
KEGG pathway mmas01310
Organism: Corallococcus macrosporus DSM 14697 (Prokaryotes > Bacteria > Myxococcota > Corallococcus)
Projected from a reference pathway through KEGG orthologs, so not all of it need apply to this organism.
Class: Pathway map

This map is essentially the same as map00910 Nitrogen metabolism, but an emphasis here is how chemical compounds are transformed as a biogeochemical cycle and how different microorganisms are involved in specific transformation processes represented by KEGG module M numbers. They include: nitrogen fixation of converting atmospheric nitrogen to ammonia by diazotrophs, such as Rhizobium and Klebsiella, nitrification or oxidation of ammonia to nitrite and nitrate by denitrifying bacteria, such as Nitrosospira, denitrification or reduction of nitrate ultimately to molecular nitrogen by denitrifying bacteria, such as Pseudomonas, dissimilatory nitrate reduction from nitrate to ammonia by many bacteria including Enterobacteria, and annamox or anaerobic ammonium oxidation for conversion of nitrite and ammonium ion directly to molecular nitrogen by certain Planctomycetota. In the nitrogen cycle, eukaryotes are involved only in the energy-consuming assimilatory nitrate reduction. More details of organism groups responsible for each transformation step can be viewed from Taxonomy mapping.

Dissimilatory nitrate reduction, nitrate => ammonia (module M00530, partly present):
1) Nitrate => Nitrite. Nitrite + Acceptor + H2O <=> Nitrate + Reduced acceptor (R00798, EC 1.7.99.-). Catalysed by nitrate reductase gamma subunit: MYMAC_005357. Alternatively: Nitrate + Hydroquinone <=> Nitrite + Quinone + H2O (R09497, EC 1.7.5.1). Catalysed by nitrate reductase gamma subunit: MYMAC_005357.
2) Nitrite => Ammonia. Ammonia + 2 H2O + 6 Ferricytochrome c <=> Nitrite + 6 Ferrocytochrome c + 6 H+ (R05712, EC 1.7.2.2). Catalysed by nitrite reductase (cytochrome c-552): MYMAC_002189; cytochrome c nitrite reductase small subunit: MYMAC_002190.
